Pathway: Valine, leucine and isoleucine degradation - Lysinibacillus sp. Ag94
KEGG pathway lyq00280
Organism: Lysinibacillus sp. Ag94 (Prokaryotes > Bacteria > Bacilli > Lysinibacillus)
Projected from a reference pathway through KEGG orthologs, so not all of it need apply to this organism.
Only part of this genome's gene assignments is listed here.
Class: Metabolism > Amino acid metabolism

Propanoyl-CoA metabolism, propanoyl-CoA => succinyl-CoA (module M00741, partly present):
1. Propanoyl-CoA => (S)-Methylmalonyl-CoA. Reaction R01859.
2. (S)-Methylmalonyl-CoA <=> (R)-Methylmalonyl-CoA. (R)-Methylmalonyl-CoA <=> (S)-Methylmalonyl-CoA (R02765, EC 5.1.99.1). Catalysed by methylmalonyl-CoA/ethylmalonyl-CoA epimerase: mce (MY533_13410).
3. (R)-Methylmalonyl-CoA <=> Succinyl-CoA (R00833, EC 5.4.99.2). Catalysed by methylmalonyl-CoA mutase: scpA (MY533_13435).

Further reactions:
  4-Methyl-2-oxopentanoate + Thiamin diphosphate => 3-Methyl-1-hydroxybutyl-ThPP. 4-Methyl-2-oxopentanoate + Thiamin diphosphate <=> 3-Methyl-1-hydroxybutyl-ThPP + CO2 (R07601, EC 1.2.4.4). Catalysed by 2-oxoisovalerate dehydrogenase E1 component subunit beta: MY533_13450.
  3-Methyl-1-hydroxybutyl-ThPP + Enzyme N6-(lipoyl)lysine <=> [Dihydrolipoyllysine-residue (2-methylpropanoyl)transferase] S-(3-methylbutanoyl)dihydrolipoyllysine + Thiamin diphosphate (R07602, EC 1.2.4.4). Catalysed by 2-oxoisovalerate dehydrogenase E1 component subunit beta: MY533_13450.
  Enzyme N6-(dihydrolipoyl)lysine => Enzyme N6-(lipoyl)lysine. Enzyme N6-(dihydrolipoyl)lysine + NAD+ <=> Enzyme N6-(lipoyl)lysine + NADH + H+ (R07618, EC 1.8.1.4). Catalysed by dihydrolipoyl dehydrogenase: lpdA (MY533_03145), lpdA (MY533_03575), lpdA (MY533_13460).
  3-Methylbutanoyl-CoA => 3-Methylcrotonyl-CoA. 3-Methylbutanoyl-CoA + FAD <=> 3-Methylcrotonyl-CoA + FADH2 (R04095, EC 1.3.8.7). Catalysed by acyl-CoA dehydrogenase: MY533_12100.
  3-Methyl-2-oxobutanoic acid + Thiamin diphosphate => 2-Methyl-1-hydroxypropyl-ThPP. 3-Methyl-2-oxobutanoic acid + Thiamin diphosphate <=> 2-Methyl-1-hydroxypropyl-ThPP + CO2 (R07599, EC 1.2.4.4). Catalysed by 2-oxoisovalerate dehydrogenase E1 component subunit beta: MY533_13450.
  2-Methyl-1-hydroxypropyl-ThPP + Enzyme N6-(lipoyl)lysine <=> [Dihydrolipoyllysine-residue (2-methylpropanoyl)transferase] S-(2-methylpropanoyl)dihydrolipoyllysine + Thiamin diphosphate (R07600, EC 1.2.4.4). Catalysed by 2-oxoisovalerate dehydrogenase E1 component subunit beta: MY533_13450.
  (S)-3-Methyl-2-oxopentanoic acid + Thiamin diphosphate => 2-Methyl-1-hydroxybutyl-ThPP. (S)-3-Methyl-2-oxopentanoic acid + Thiamin diphosphate <=> 2-Methyl-1-hydroxybutyl-ThPP + CO2 (R07603, EC 1.2.4.4). Catalysed by 2-oxoisovalerate dehydrogenase E1 component subunit beta: MY533_13450.
  Enzyme N6-(lipoyl)lysine + 2-Methyl-1-hydroxybutyl-ThPP => [Dihydrolipoyllysine-residue (2-methylpropanoyl)transferase] S-(2-methylbutanoyl)dihydrolipoyllysine + Thiamin diphosphate. 2-Methyl-1-hydroxybutyl-ThPP + Enzyme N6-(lipoyl)lysine <=> [Dihydrolipoyllysine-residue (2-methylpropanoyl)transferase] S-(2-methylbutanoyl)dihydrolipoyllysine + Thiamin diphosphate (R07604, EC 1.2.4.4). Catalysed by 2-oxoisovalerate dehydrogenase E1 component subunit beta: MY533_13450.
  (S)-2-Methylbutanoyl-CoA => 2-Methylbut-2-enoyl-CoA. (S)-2-Methylbutanoyl-CoA + Acceptor <=> 2-Methylbut-2-enoyl-CoA + Reduced acceptor (R03172, EC 1.3.8.1, 1.3.8.7). Catalysed by butyryl-CoA dehydrogenase: MY533_01845; acyl-CoA dehydrogenase: MY533_12100.
  2-Methylacetoacetyl-CoA => Propanoyl-CoA + Acetyl-CoA. Propanoyl-CoA + Acetyl-CoA <=> CoA + 2-Methylacetoacetyl-CoA (R00927, EC 2.3.1.16). Catalysed by acetyl-CoA acyltransferase: MY533_18070.
  Acetyl-CoA <=> Acetoacetyl-CoA. 2 Acetyl-CoA <=> CoA + Acetoacetyl-CoA (R00238, EC 2.3.1.16, 2.3.1.9). Catalysed by acetyl-CoA C-acetyltransferase: MY533_01830; acetyl-CoA acyltransferase: MY533_18070.
  2-Methylpropanoyl-CoA => 2-Methylprop-2-enoyl-CoA. 2-Methylpropanoyl-CoA + Acceptor <=> 2-Methylprop-2-enoyl-CoA + Reduced acceptor (R02661, EC 1.3.8.1, 1.3.8.7). Catalysed by butyryl-CoA dehydrogenase: MY533_01845; acyl-CoA dehydrogenase: MY533_12100.
  (S)-Methylmalonate semialdehyde => Methylmalonate. (S)-Methylmalonate semialdehyde + NAD+ + H2O <=> Methylmalonate + NADH + H+ (R03869, EC 1.2.1.3). Catalysed by aldehyde dehydrogenase (NAD+): MY533_14965.
  Acetoacetate <=> Acetoacetyl-CoA. Succinyl-CoA + Acetoacetate <=> Succinate + Acetoacetyl-CoA (R00410, EC 2.8.3.5). Catalysed by 3-oxoacid CoA-transferase subunit A: MY533_08075.
